ecModel_batch (SysBioChalmers/EnzymeConstrained_humanModels): Nucleotide metabolism (part 2 of 2)
Organism: Homo sapiens
428 reactions and 142 genes.

- dCMP [nucleus] + UTP [nucleus] + 3.8052e-06 prot_P30085 [extracellular] -> dCDP [nucleus] + UDP [nucleus]. (reversible) (No1), encoded by CMPK1.
- dCDP [nucleus] + UDP [nucleus] + 1.4775e-06 prot_P30085 [extracellular] -> dCMP [nucleus] + UTP [nucleus]. (No1), encoded by CMPK1.
- ATP [nucleus] + dCMP [nucleus] + 3.8052e-06 prot_P30085 [extracellular] -> ADP [nucleus] + dCDP [nucleus]. (reversible) (No1), encoded by CMPK1.
- ADP [nucleus] + dCDP [nucleus] + 1.4775e-06 prot_P30085 [extracellular] -> ATP [nucleus] + dCMP [nucleus]. (No1), encoded by CMPK1.
- dCMP [nucleus] + GTP [nucleus] + 3.8052e-06 prot_P30085 [extracellular] -> dCDP [nucleus] + GDP [nucleus]. (reversible) (No1), encoded by CMPK1.
- dCDP [nucleus] + GDP [nucleus] + 7.3099e-06 prot_P30085 [extracellular] -> dCMP [nucleus] + GTP [nucleus]. (No1), encoded by CMPK1.
- CDP [nucleus] + dCDP [nucleus] + 1.4775e-06 prot_P30085 [extracellular] -> CMP [nucleus] + dCTP [nucleus]. (No1), encoded by CMPK1.
- dCTP [nucleus] + UMP [nucleus] + 1.4775e-06 prot_P30085 [extracellular] -> dCDP [nucleus] + UDP [nucleus]. (reversible) (No1), encoded by CMPK1.
- ATP + dCDP -> pmet_HMR_7891_REV in the nucleus. (reversible) (arm), encoded by NME1-NME2 or NME1 or NME2.
- 1.0522e-06 prot_P15531 [extracellular] + pmet_HMR_7891_REV [nucleus] -> ADP [nucleus] + dCTP [nucleus]. (reversible) (No1), encoded by NME1.
- CMP [nucleus] + dCTP [nucleus] + 2.1368e-06 prot_P30085 [extracellular] -> CDP [nucleus] + dCDP [nucleus]. (reversible) (No1), encoded by CMPK1.
- ATP + CDP -> pmet_HMR_7885_REV in the nucleus. (reversible) (arm), encoded by NME1-NME2 or NME1 or NME2.
- 1.0522e-06 prot_P15531 [extracellular] + pmet_HMR_7885_REV [nucleus] -> ADP [nucleus] + CTP [nucleus]. (reversible) (No1), encoded by NME1.
- 1.0522e-06 prot_P22392 [extracellular] + pmet_HMR_7885_REV [nucleus] -> ADP [nucleus] + CTP [nucleus]. (reversible) (No2), encoded by NME2.
- 1.0522e-06 prot_P22392 [extracellular] + pmet_HMR_7891_REV [nucleus] -> ADP [nucleus] + dCTP [nucleus]. (reversible) (No2), encoded by NME2.
- CMP [nucleus] + UTP [nucleus] + 2.1368e-06 prot_P30085 [extracellular] -> CDP [nucleus] + UDP [nucleus]. (reversible) (No1), encoded by CMPK1.
- 1.0522e-06 prot_P22392 [extracellular] + pmet_HMR_7892_REV [nucleus] -> ADP [nucleus] + dATP [nucleus]. (reversible) (No2), encoded by NME2.
- GTP [nucleus] + UMP [nucleus] + 1.4775e-06 prot_P30085 [extracellular] -> GDP [nucleus] + UDP [nucleus]. (reversible) (No1), encoded by CMPK1.
- ATP [nucleus] + UMP [nucleus] + 1.4775e-06 prot_P30085 [extracellular] -> ADP [nucleus] + UDP [nucleus]. (reversible) (No1), encoded by CMPK1.
- 1.9841e-07 prot_P22392 [extracellular] + pmet_HMR_7892 [nucleus] -> ATP [nucleus] + dADP [nucleus]. (No2), encoded by NME2.
- 1.9841e-07 prot_P22392 [extracellular] + pmet_HMR_7891 [nucleus] -> ATP [nucleus] + dCDP [nucleus]. (No2), encoded by NME2.
- ATP + dGDP -> pmet_HMR_7888_REV in the nucleus. (reversible) (arm), encoded by NME1-NME2 or NME1 or NME2.
- 1.0522e-06 prot_P15531 [extracellular] + pmet_HMR_7888_REV [nucleus] -> ADP [nucleus] + dGTP [nucleus]. (reversible) (No1), encoded by NME1.
- CMP [nucleus] + dGTP [nucleus] + 2.1368e-06 prot_P30085 [extracellular] -> CDP [nucleus] + dGDP [nucleus]. (reversible) (No1), encoded by CMPK1.
- 1.0522e-06 prot_P22392 [extracellular] + pmet_HMR_7888_REV [nucleus] -> ADP [nucleus] + dGTP [nucleus]. (reversible) (No2), encoded by NME2.
- 1.9841e-07 prot_P22392 [extracellular] + pmet_HMR_7888 [nucleus] -> ATP [nucleus] + dGDP [nucleus]. (No2), encoded by NME2.
- 1.213e-06 prot_P22392 [extracellular] + pmet_HMR_7885 [nucleus] -> ATP [nucleus] + CDP [nucleus]. (No2), encoded by NME2.
- GDP [cytosol] + UDP [cytosol] + 7.3099e-06 prot_P30085 [extracellular] -> GTP [cytosol] + UMP [cytosol]. (No1), encoded by CMPK1.
- GDP [nucleus] + UDP [nucleus] + 7.3099e-06 prot_P30085 [extracellular] -> GTP [nucleus] + UMP [nucleus]. (No1), encoded by CMPK1.
- ADP [mitochondria] + UDP [mitochondria] + 1.4775e-06 prot_Q5EBM0 [extracellular] -> ATP [mitochondria] + UMP [mitochondria]. (No1), encoded by CMPK2.
- H2O + UMP -> pmet_HMR_7717 in the mitochondria. (arm), encoded by NT5C2 or NT5C3A or NT5C or NT5C3B or NT5M.
- 9.6117e-07 prot_P49902 [extracellular] + pmet_HMR_7717 [mitochondria] -> Pi [mitochondria] + uridine [mitochondria]. (No1), encoded by NT5C2.
- 9.6117e-07 prot_Q9H0P0 [extracellular] + pmet_HMR_7717 [mitochondria] -> Pi [mitochondria] + uridine [mitochondria]. (No2), encoded by NT5C3A.
- 2.8607e-07 prot_Q8TCD5 [extracellular] + pmet_HMR_7717 [mitochondria] -> Pi [mitochondria] + uridine [mitochondria]. (No3), encoded by NT5C.
- 9.6117e-07 prot_Q969T7 [extracellular] + pmet_HMR_7717 [mitochondria] -> Pi [mitochondria] + uridine [mitochondria]. (No4), encoded by NT5C3B.
- 2.8607e-07 prot_Q9NPB1 [extracellular] + pmet_HMR_7717 [mitochondria] -> Pi [mitochondria] + uridine [mitochondria]. (No5), encoded by NT5M.
- ATP [mitochondria] + UMP [mitochondria] + 1.4775e-06 prot_Q5EBM0 [extracellular] -> ADP [mitochondria] + UDP [mitochondria]. (reversible) (No1), encoded by CMPK2.
- ADP [nucleus] + UDP [nucleus] + 1.4775e-06 prot_P30085 [extracellular] -> ATP [nucleus] + UMP [nucleus]. (No1), encoded by CMPK1.
- ADP + GTP -> pmet_HMR_7882 in the nucleus. (arm), encoded by NME1-NME2 or NME1 or NME2.
- 5.623e-06 prot_P15531 [extracellular] + pmet_HMR_7882 [nucleus] -> ATP [nucleus] + GDP [nucleus]. (No1), encoded by NME1.
- 5.623e-06 prot_P22392 [extracellular] + pmet_HMR_7882 [nucleus] -> ATP [nucleus] + GDP [nucleus]. (No2), encoded by NME2.
- cGMP + H2O -> pmet_HMR_8083 in the nucleus. (arm), encoded by PDE4A or PDE8A or PDE4D or PDE1B or IL18BP or PDE5A or PDE3B or PDE6D or PDE9A or PDE3A or PDE4B or PDE7A.
- 0.00023343 prot_P27815 [extracellular] + pmet_HMR_8083 [nucleus] -> GMP [nucleus] + H+ [nucleus]. (No1), encoded by PDE4A.
- 0.00023343 prot_O60658 [extracellular] + pmet_HMR_8083 [nucleus] -> GMP [nucleus] + H+ [nucleus]. (No2), encoded by PDE8A.
- 0.00023343 prot_Q08499 [extracellular] + pmet_HMR_8083 [nucleus] -> GMP [nucleus] + H+ [nucleus]. (No3), encoded by PDE4D.
- 4.1646e-07 prot_Q01064 [extracellular] + pmet_HMR_8083 [nucleus] -> GMP [nucleus] + H+ [nucleus]. (No4), encoded by PDE1B.
- 0.00012626 prot_O95998 [extracellular] + pmet_HMR_8083 [nucleus] -> GMP [nucleus] + H+ [nucleus]. (No5), encoded by IL18BP.
- 0.00012626 prot_O76074 [extracellular] + pmet_HMR_8083 [nucleus] -> GMP [nucleus] + H+ [nucleus]. (No6), encoded by PDE5A.
- 4.1646e-07 prot_Q13370 [extracellular] + pmet_HMR_8083 [nucleus] -> GMP [nucleus] + H+ [nucleus]. (No7), encoded by PDE3B.
- 0.00012626 prot_O43924 [extracellular] + pmet_HMR_8083 [nucleus] -> GMP [nucleus] + H+ [nucleus]. (No8), encoded by PDE6D.
- 0.00012626 prot_O76083 [extracellular] + pmet_HMR_8083 [nucleus] -> GMP [nucleus] + H+ [nucleus]. (No9), encoded by PDE9A.
- 4.1646e-07 prot_Q14432 [extracellular] + pmet_HMR_8083 [nucleus] -> GMP [nucleus] + H+ [nucleus]. (No10), encoded by PDE3A.
- 0.00023343 prot_Q07343 [extracellular] + pmet_HMR_8083 [nucleus] -> GMP [nucleus] + H+ [nucleus]. (No11), encoded by PDE4B.
- 0.00023343 prot_Q13946 [extracellular] + pmet_HMR_8083 [nucleus] -> GMP [nucleus] + H+ [nucleus]. (No12), encoded by PDE7A.
- cGMP + H2O -> pmet_HMR_8085 in the Golgi apparatus. (arm), encoded by PDE4A or PDE8A or PDE4D or PDE1B or IL18BP or PDE5A or PDE3B or PDE6D or PDE9A or PDE3A or PDE4B or PDE7A.
- 0.00023343 prot_P27815 [extracellular] + pmet_HMR_8085 [Golgi apparatus] -> GMP [Golgi apparatus] + H+ [Golgi apparatus]. (No1), encoded by PDE4A.
- 0.00023343 prot_O60658 [extracellular] + pmet_HMR_8085 [Golgi apparatus] -> GMP [Golgi apparatus] + H+ [Golgi apparatus]. (No2), encoded by PDE8A.
- 0.00023343 prot_Q08499 [extracellular] + pmet_HMR_8085 [Golgi apparatus] -> GMP [Golgi apparatus] + H+ [Golgi apparatus]. (No3), encoded by PDE4D.
- 4.1646e-07 prot_Q01064 [extracellular] + pmet_HMR_8085 [Golgi apparatus] -> GMP [Golgi apparatus] + H+ [Golgi apparatus]. (No4), encoded by PDE1B.
- 0.00012626 prot_O95998 [extracellular] + pmet_HMR_8085 [Golgi apparatus] -> GMP [Golgi apparatus] + H+ [Golgi apparatus]. (No5), encoded by IL18BP.
- 0.00012626 prot_O76074 [extracellular] + pmet_HMR_8085 [Golgi apparatus] -> GMP [Golgi apparatus] + H+ [Golgi apparatus]. (No6), encoded by PDE5A.
- 4.1646e-07 prot_Q13370 [extracellular] + pmet_HMR_8085 [Golgi apparatus] -> GMP [Golgi apparatus] + H+ [Golgi apparatus]. (No7), encoded by PDE3B.
- 0.00012626 prot_O43924 [extracellular] + pmet_HMR_8085 [Golgi apparatus] -> GMP [Golgi apparatus] + H+ [Golgi apparatus]. (No8), encoded by PDE6D.
- 0.00012626 prot_O76083 [extracellular] + pmet_HMR_8085 [Golgi apparatus] -> GMP [Golgi apparatus] + H+ [Golgi apparatus]. (No9), encoded by PDE9A.
- 4.1646e-07 prot_Q14432 [extracellular] + pmet_HMR_8085 [Golgi apparatus] -> GMP [Golgi apparatus] + H+ [Golgi apparatus]. (No10), encoded by PDE3A.
- 0.00023343 prot_Q07343 [extracellular] + pmet_HMR_8085 [Golgi apparatus] -> GMP [Golgi apparatus] + H+ [Golgi apparatus]. (No11), encoded by PDE4B.
- 0.00023343 prot_Q13946 [extracellular] + pmet_HMR_8085 [Golgi apparatus] -> GMP [Golgi apparatus] + H+ [Golgi apparatus]. (No12), encoded by PDE7A.
- cAMP + H2O -> pmet_HMR_8087 in the Golgi apparatus. (arm), encoded by PDE4A or PDE8A or PDE4D or PDE1B or IL18BP or PDE5A or PDE3B or PDE6D or PDE9A or PDE3A or PDE4B or PDE7A.
- 4.1459e-05 prot_P27815 [extracellular] + pmet_HMR_8087 [Golgi apparatus] -> AMP [Golgi apparatus] + H+ [Golgi apparatus]. (No1), encoded by PDE4A.
- 4.1459e-05 prot_O60658 [extracellular] + pmet_HMR_8087 [Golgi apparatus] -> AMP [Golgi apparatus] + H+ [Golgi apparatus]. (No2), encoded by PDE8A.
- 4.1459e-05 prot_Q08499 [extracellular] + pmet_HMR_8087 [Golgi apparatus] -> AMP [Golgi apparatus] + H+ [Golgi apparatus]. (No3), encoded by PDE4D.
- 4.8991e-07 prot_Q01064 [extracellular] + pmet_HMR_8087 [Golgi apparatus] -> AMP [Golgi apparatus] + H+ [Golgi apparatus]. (No4), encoded by PDE1B.
- 4.1459e-05 prot_O95998 [extracellular] + pmet_HMR_8087 [Golgi apparatus] -> AMP [Golgi apparatus] + H+ [Golgi apparatus]. (No5), encoded by IL18BP.
- 6.3131e-08 prot_O76074 [extracellular] + pmet_HMR_8087 [Golgi apparatus] -> AMP [Golgi apparatus] + H+ [Golgi apparatus]. (No6), encoded by PDE5A.
- 4.8991e-07 prot_Q13370 [extracellular] + pmet_HMR_8087 [Golgi apparatus] -> AMP [Golgi apparatus] + H+ [Golgi apparatus]. (No7), encoded by PDE3B.
- 4.1459e-05 prot_O43924 [extracellular] + pmet_HMR_8087 [Golgi apparatus] -> AMP [Golgi apparatus] + H+ [Golgi apparatus]. (No8), encoded by PDE6D.
- 6.3131e-08 prot_O76083 [extracellular] + pmet_HMR_8087 [Golgi apparatus] -> AMP [Golgi apparatus] + H+ [Golgi apparatus]. (No9), encoded by PDE9A.
- 4.8991e-07 prot_Q14432 [extracellular] + pmet_HMR_8087 [Golgi apparatus] -> AMP [Golgi apparatus] + H+ [Golgi apparatus]. (No10), encoded by PDE3A.
- 4.1459e-05 prot_Q07343 [extracellular] + pmet_HMR_8087 [Golgi apparatus] -> AMP [Golgi apparatus] + H+ [Golgi apparatus]. (No11), encoded by PDE4B.
- 4.1459e-05 prot_Q13946 [extracellular] + pmet_HMR_8087 [Golgi apparatus] -> AMP [Golgi apparatus] + H+ [Golgi apparatus]. (No12), encoded by PDE7A.
- ADP-glucose + H2O -> pmet_HMR_8443 in the cytosol. (arm), encoded by NUDT5 or ADPRM or NUDT9.
- 1.9984e-06 prot_Q9UKK9 [extracellular] + pmet_HMR_8443 [cytosol] -> AMP [cytosol] + glucose-1-phosphate [cytosol] + 2 H+ [cytosol]. (No1), encoded by NUDT5.
- 1.298e-06 prot_Q3LIE5 [extracellular] + pmet_HMR_8443 [cytosol] -> AMP [cytosol] + glucose-1-phosphate [cytosol] + 2 H+ [cytosol]. (No2), encoded by ADPRM.
- 3.0525e-05 prot_Q9BW91 [extracellular] + pmet_HMR_8443 [cytosol] -> AMP [cytosol] + glucose-1-phosphate [cytosol] + 2 H+ [cytosol]. (No3), encoded by NUDT9.
- ADP-mannose + H2O -> pmet_HMR_8444 in the cytosol. (arm), encoded by NUDT5 or ADPRM or NUDT9.
- 2.8345e-06 prot_Q9UKK9 [extracellular] + pmet_HMR_8444 [cytosol] -> AMP [cytosol] + 2 H+ [cytosol] + mannose-1-phosphate [cytosol]. (No1), encoded by NUDT5.
- 1.1574e-06 prot_Q3LIE5 [extracellular] + pmet_HMR_8444 [cytosol] -> AMP [cytosol] + 2 H+ [cytosol] + mannose-1-phosphate [cytosol]. (No2), encoded by ADPRM.
- 4.6296e-06 prot_Q9BW91 [extracellular] + pmet_HMR_8444 [cytosol] -> AMP [cytosol] + 2 H+ [cytosol] + mannose-1-phosphate [cytosol]. (No3), encoded by NUDT9.
- deoxyadenosine + H2O + 1.5432e-06 prot_P00813 -> deoxyinosine + NH3 in the extracellular. (No1), encoded by ADA.
- ATP + 2 H2O -> pmet_HMR_8474 in the extracellular. (arm), encoded by ENTPD2 or ENTPD1 or CANT1 or ENTPD5 or ENTPD8 or ENTPD4 or ENTPD6.
- 0.0011574 prot_Q9Y5L3 + pmet_HMR_8474 -> AMP + 2 H+ + 2 Pi in the extracellular. (No1), encoded by ENTPD2.
- 3.23e-07 prot_P49961 + pmet_HMR_8474 -> AMP + 2 H+ + 2 Pi in the extracellular. (No2), encoded by ENTPD1.
- 1.1671e-06 prot_Q8WVQ1 + pmet_HMR_8474 -> AMP + 2 H+ + 2 Pi in the extracellular. (No3), encoded by CANT1.
- 7.2527e-08 prot_O75356 + pmet_HMR_8474 -> AMP + 2 H+ + 2 Pi in the extracellular. (No4), encoded by ENTPD5.
- 3.23e-07 prot_Q5MY95 + pmet_HMR_8474 -> AMP + 2 H+ + 2 Pi in the extracellular. (No5), encoded by ENTPD8.
- 1.1671e-06 prot_Q9Y227 + pmet_HMR_8474 -> AMP + 2 H+ + 2 Pi in the extracellular. (No6), encoded by ENTPD4.
- 1.1671e-06 prot_O75354 + pmet_HMR_8474 -> AMP + 2 H+ + 2 Pi in the extracellular. (No7), encoded by ENTPD6.
- H+ + NADPH + oxidized thioredoxin -> pmet_HMR_8482 in the mitochondria. (arm), encoded by TXNRD2 or TXNRD3 or TXNRD1.
- 8.3417e-06 prot_Q9NNW7 [extracellular] + pmet_HMR_8482 [mitochondria] -> NADP+ [mitochondria] + thioredoxin [mitochondria]. (No1), encoded by TXNRD2.
- 8.3417e-06 prot_Q86VQ6 [extracellular] + pmet_HMR_8482 [mitochondria] -> NADP+ [mitochondria] + thioredoxin [mitochondria]. (No2), encoded by TXNRD3.
- 8.3417e-06 prot_Q16881 [extracellular] + pmet_HMR_8482 [mitochondria] -> NADP+ [mitochondria] + thioredoxin [mitochondria]. (No3), encoded by TXNRD1.
- H2O + UDP -> pmet_HMR_8485 in the Golgi apparatus. (arm), encoded by CANT1 or ENTPD4 or ENTPD6.
- 1.1671e-06 prot_Q8WVQ1 [extracellular] + pmet_HMR_8485 [Golgi apparatus] -> H+ [Golgi apparatus] + Pi [Golgi apparatus] + UMP [Golgi apparatus]. (No1), encoded by CANT1.
- 1.1671e-06 prot_Q9Y227 [extracellular] + pmet_HMR_8485 [Golgi apparatus] -> H+ [Golgi apparatus] + Pi [Golgi apparatus] + UMP [Golgi apparatus]. (No2), encoded by ENTPD4.
- 1.1671e-06 prot_O75354 [extracellular] + pmet_HMR_8485 [Golgi apparatus] -> H+ [Golgi apparatus] + Pi [Golgi apparatus] + UMP [Golgi apparatus]. (No3), encoded by ENTPD6.
- H2O + UMP + 9.6117e-07 prot_Q9H0P0 -> Pi + uridine in the extracellular. (No1), encoded by NT5C3A.
- H2O [cytosol] + XTP [cytosol] + 4.2735e-07 prot_Q9BY32 [extracellular] -> H+ [cytosol] + PPi [cytosol] + xanthosine-5-phosphate [cytosol]. (No1), encoded by ITPA.
- H2O [cytosol] + ITP [cytosol] + 4.2735e-07 prot_Q9BY32 [extracellular] -> H+ [cytosol] + IMP [cytosol] + PPi [cytosol]. (No1), encoded by ITPA.
- CMP [cytosol] + GTP [cytosol] + 2.1368e-06 prot_P30085 [extracellular] -> CDP [cytosol] + GDP [cytosol]. (reversible) (No1), encoded by CMPK1.
- ATP [cytosol] + CMP [cytosol] + 2.1368e-06 prot_P30085 [extracellular] -> ADP [cytosol] + CDP [cytosol]. (reversible) (No1), encoded by CMPK1.
- ATP [mitochondria] + CMP [mitochondria] + 2.1368e-06 prot_Q5EBM0 [extracellular] -> ADP [mitochondria] + CDP [mitochondria]. (reversible) (No1), encoded by CMPK2.
- ADP [mitochondria] + CDP [mitochondria] + 1.4775e-06 prot_Q5EBM0 [extracellular] -> ATP [mitochondria] + CMP [mitochondria]. (No1), encoded by CMPK2.
- AMP [mitochondria] + GTP [mitochondria] + 2.3742e-06 prot_Q9UIJ7 [extracellular] -> ADP [mitochondria] + GDP [mitochondria]. (reversible) (No1), encoded by AK3.
- ATP + GDP -> pmet_HMR_7882_REV in the nucleus. (reversible) (arm), encoded by NME1-NME2 or NME1 or NME2.
- 1.0522e-06 prot_P15531 [extracellular] + pmet_HMR_7882_REV [nucleus] -> ADP [nucleus] + GTP [nucleus]. (reversible) (No1), encoded by NME1.
- 1.0522e-06 prot_P22392 [extracellular] + pmet_HMR_7882_REV [nucleus] -> ADP [nucleus] + GTP [nucleus]. (reversible) (No2), encoded by NME2.
- ATP + UDP -> pmet_HMR_7883_REV in the mitochondria. (reversible) (arm), encoded by NME1-NME2 or NME3 or NME4 or NME7 or AK9 or NME6 or NME1 or NME2.
- 1.0522e-06 prot_Q13232 [extracellular] + pmet_HMR_7883_REV [mitochondria] -> ADP [mitochondria] + UTP [mitochondria]. (reversible) (No1), encoded by NME3.
- ADP + UTP -> pmet_HMR_7883 in the mitochondria. (arm), encoded by NME1-NME2 or NME3 or NME4 or NME7 or AK9 or NME6 or NME1 or NME2.
- 1.9841e-07 prot_Q13232 [extracellular] + pmet_HMR_7883 [mitochondria] -> ATP [mitochondria] + UDP [mitochondria]. (No1), encoded by NME3.
- 1.9841e-07 prot_O00746 [extracellular] + pmet_HMR_7883 [mitochondria] -> ATP [mitochondria] + UDP [mitochondria]. (No2), encoded by NME4.
- 1.9841e-07 prot_Q9Y5B8 [extracellular] + pmet_HMR_7883 [mitochondria] -> ATP [mitochondria] + UDP [mitochondria]. (No3), encoded by NME7.
- 5.5556e-07 prot_Q5TCS8 [extracellular] + pmet_HMR_7883 [mitochondria] -> ATP [mitochondria] + UDP [mitochondria]. (No4), encoded by AK9.
- 1.9841e-07 prot_O75414 [extracellular] + pmet_HMR_7883 [mitochondria] -> ATP [mitochondria] + UDP [mitochondria]. (No5), encoded by NME6.
- 1.9841e-07 prot_P15531 [extracellular] + pmet_HMR_7883 [mitochondria] -> ATP [mitochondria] + UDP [mitochondria]. (No6), encoded by NME1.
- 1.9841e-07 prot_P22392 [extracellular] + pmet_HMR_7883 [mitochondria] -> ATP [mitochondria] + UDP [mitochondria]. (No7), encoded by NME2.
- 1.0522e-06 prot_O00746 [extracellular] + pmet_HMR_7883_REV [mitochondria] -> ADP [mitochondria] + UTP [mitochondria]. (reversible) (No2), encoded by NME4.
- 1.0522e-06 prot_Q9Y5B8 [extracellular] + pmet_HMR_7883_REV [mitochondria] -> ADP [mitochondria] + UTP [mitochondria]. (reversible) (No3), encoded by NME7.
- 1.0522e-06 prot_Q5TCS8 [extracellular] + pmet_HMR_7883_REV [mitochondria] -> ADP [mitochondria] + UTP [mitochondria]. (reversible) (No4), encoded by AK9.
- 1.0522e-06 prot_O75414 [extracellular] + pmet_HMR_7883_REV [mitochondria] -> ADP [mitochondria] + UTP [mitochondria]. (reversible) (No5), encoded by NME6.
- 1.0522e-06 prot_P15531 [extracellular] + pmet_HMR_7883_REV [mitochondria] -> ADP [mitochondria] + UTP [mitochondria]. (reversible) (No6), encoded by NME1.
- 1.0522e-06 prot_P22392 [extracellular] + pmet_HMR_7883_REV [mitochondria] -> ADP [mitochondria] + UTP [mitochondria]. (reversible) (No7), encoded by NME2.
- ATP + UDP -> pmet_HMR_7884_REV in the nucleus. (reversible) (arm), encoded by NME1-NME2 or NME1 or NME2.
- 1.0522e-06 prot_P15531 [extracellular] + pmet_HMR_7884_REV [nucleus] -> ADP [nucleus] + UTP [nucleus]. (reversible) (No1), encoded by NME1.
- 1.0522e-06 prot_P22392 [extracellular] + pmet_HMR_7884_REV [nucleus] -> ADP [nucleus] + UTP [nucleus]. (reversible) (No2), encoded by NME2.
- ATP [nucleus] + CMP [nucleus] + 2.1368e-06 prot_P30085 [extracellular] -> ADP [nucleus] + CDP [nucleus]. (reversible) (No1), encoded by CMPK1.
- CMP [nucleus] + GTP [nucleus] + 2.1368e-06 prot_P30085 [extracellular] -> CDP [nucleus] + GDP [nucleus]. (reversible) (No1), encoded by CMPK1.
- ATP [mitochondria] + dUMP [mitochondria] + 5.787e-05 prot_P23919 [extracellular] -> ADP [mitochondria] + dUDP [mitochondria]. (No1), encoded by DTYMK.
- ATP [cytosol] + deoxyuridine [cytosol] + 5.2411e-05 prot_P04183 [extracellular] -> ADP [cytosol] + dUMP [cytosol] + H+ [cytosol]. (No1), encoded by TK1.
- 2-deoxy-D-ribose-1-phosphate [cytosol] + uracil [cytosol] + 6.5591e-05 prot_Q16831 [extracellular] -> deoxyuridine [cytosol] + Pi [cytosol]. (No1), encoded by UPP1.
- deoxyuridine [cytosol] + Pi [cytosol] + 6.5591e-05 prot_Q16831 [extracellular] -> 2-deoxy-D-ribose-1-phosphate [cytosol] + uracil [cytosol]. (reversible) (No1), encoded by UPP1.
- ATP [mitochondria] + deoxyuridine [mitochondria] + 5.2411e-05 prot_O00142 [extracellular] -> ADP [mitochondria] + dUMP [mitochondria] + H+ [mitochondria]. (No1), encoded by TK2.
- dUMP + H2O -> pmet_HMR_6626 in the mitochondria. (arm), encoded by NT5C or NT5M.
- 2.8607e-07 prot_Q8TCD5 [extracellular] + pmet_HMR_6626 [mitochondria] -> deoxyuridine [mitochondria] + Pi [mitochondria]. (No1), encoded by NT5C.
- 2.8607e-07 prot_Q9NPB1 [extracellular] + pmet_HMR_6626 [mitochondria] -> deoxyuridine [mitochondria] + Pi [mitochondria]. (No2), encoded by NT5M.
- ADP + dITP -> pmet_HMR_7878 in the cytosol. (arm), encoded by NME1-NME2 or NME3 or NME4 or NME7 or NME6 or NME1 or NME2.
- 1.9841e-07 prot_Q13232 [extracellular] + pmet_HMR_7878 [cytosol] -> ATP [cytosol] + dIDP [cytosol]. (No1), encoded by NME3.
- ATP + dIDP -> pmet_HMR_7878_REV in the cytosol. (reversible) (arm), encoded by NME1-NME2 or NME3 or NME4 or NME7 or NME6 or NME1 or NME2.
- 1.0522e-06 prot_Q13232 [extracellular] + pmet_HMR_7878_REV [cytosol] -> ADP [cytosol] + dITP [cytosol]. (reversible) (No1), encoded by NME3.
- dITP [cytosol] + H2O [cytosol] + 4.2735e-07 prot_Q9BY32 [extracellular] -> dIMP [cytosol] + H+ [cytosol] + PPi [cytosol]. (No1), encoded by ITPA.
- dIMP [cytosol] + H2O [cytosol] + 2.8607e-07 prot_Q8TCD5 [extracellular] -> deoxyinosine [cytosol] + Pi [cytosol]. (No1), encoded by NT5C.
- 1.0522e-06 prot_O00746 [extracellular] + pmet_HMR_7878_REV [cytosol] -> ADP [cytosol] + dITP [cytosol]. (reversible) (No2), encoded by NME4.
- 1.0522e-06 prot_Q9Y5B8 [extracellular] + pmet_HMR_7878_REV [cytosol] -> ADP [cytosol] + dITP [cytosol]. (reversible) (No3), encoded by NME7.
- 1.0522e-06 prot_O75414 [extracellular] + pmet_HMR_7878_REV [cytosol] -> ADP [cytosol] + dITP [cytosol]. (reversible) (No4), encoded by NME6.
- 1.0522e-06 prot_P15531 [extracellular] + pmet_HMR_7878_REV [cytosol] -> ADP [cytosol] + dITP [cytosol]. (reversible) (No5), encoded by NME1.
- 1.0522e-06 prot_P22392 [extracellular] + pmet_HMR_7878_REV [cytosol] -> ADP [cytosol] + dITP [cytosol]. (reversible) (No6), encoded by NME2.
- 1.9841e-07 prot_O00746 [extracellular] + pmet_HMR_7878 [cytosol] -> ATP [cytosol] + dIDP [cytosol]. (No2), encoded by NME4.
- 1.9841e-07 prot_Q9Y5B8 [extracellular] + pmet_HMR_7878 [cytosol] -> ATP [cytosol] + dIDP [cytosol]. (No3), encoded by NME7.
- 1.9841e-07 prot_O75414 [extracellular] + pmet_HMR_7878 [cytosol] -> ATP [cytosol] + dIDP [cytosol]. (No4), encoded by NME6.
- 1.9841e-07 prot_P15531 [extracellular] + pmet_HMR_7878 [cytosol] -> ATP [cytosol] + dIDP [cytosol]. (No5), encoded by NME1.
- 1.9841e-07 prot_P22392 [extracellular] + pmet_HMR_7878 [cytosol] -> ATP [cytosol] + dIDP [cytosol]. (No6), encoded by NME2.
- ADP + dITP -> pmet_HMR_7881 in the nucleus. (arm), encoded by NME1-NME2 or NME1 or NME2.
- 1.9841e-07 prot_P15531 [extracellular] + pmet_HMR_7881 [nucleus] -> ATP [nucleus] + dIDP [nucleus]. (No1), encoded by NME1.
- ATP + dIDP -> pmet_HMR_7881_REV in the nucleus. (reversible) (arm), encoded by NME1-NME2 or NME1 or NME2.
- 1.0522e-06 prot_P15531 [extracellular] + pmet_HMR_7881_REV [nucleus] -> ADP [nucleus] + dITP [nucleus]. (reversible) (No1), encoded by NME1.
- 1.0522e-06 prot_P22392 [extracellular] + pmet_HMR_7881_REV [nucleus] -> ADP [nucleus] + dITP [nucleus]. (reversible) (No2), encoded by NME2.
- 1.9841e-07 prot_P22392 [extracellular] + pmet_HMR_7881 [nucleus] -> ATP [nucleus] + dIDP [nucleus]. (No2), encoded by NME2.
- ADP + dTTP -> pmet_HMR_7886 in the mitochondria. (arm), encoded by NME1-NME2 or NME3 or NME4 or NME7 or AK9 or NME6 or NME1 or NME2.
- 1.9841e-07 prot_Q13232 [extracellular] + pmet_HMR_7886 [mitochondria] -> ATP [mitochondria] + dTDP [mitochondria]. (No1), encoded by NME3.
- ATP + dTDP -> pmet_HMR_7886_REV in the mitochondria. (reversible) (arm), encoded by NME1-NME2 or NME3 or NME4 or NME7 or AK9 or NME6 or NME1 or NME2.
- 2.0886e-05 prot_Q13232 [extracellular] + pmet_HMR_7886_REV [mitochondria] -> ADP [mitochondria] + dTTP [mitochondria]. (reversible) (No1), encoded by NME3.
- 2.0886e-05 prot_O00746 [extracellular] + pmet_HMR_7886_REV [mitochondria] -> ADP [mitochondria] + dTTP [mitochondria]. (reversible) (No2), encoded by NME4.
- 2.0886e-05 prot_Q9Y5B8 [extracellular] + pmet_HMR_7886_REV [mitochondria] -> ADP [mitochondria] + dTTP [mitochondria]. (reversible) (No3), encoded by NME7.
- 2.0886e-05 prot_Q5TCS8 [extracellular] + pmet_HMR_7886_REV [mitochondria] -> ADP [mitochondria] + dTTP [mitochondria]. (reversible) (No4), encoded by AK9.
- 2.0886e-05 prot_O75414 [extracellular] + pmet_HMR_7886_REV [mitochondria] -> ADP [mitochondria] + dTTP [mitochondria]. (reversible) (No5), encoded by NME6.
- 2.0886e-05 prot_P15531 [extracellular] + pmet_HMR_7886_REV [mitochondria] -> ADP [mitochondria] + dTTP [mitochondria]. (reversible) (No6), encoded by NME1.
- 2.0886e-05 prot_P22392 [extracellular] + pmet_HMR_7886_REV [mitochondria] -> ADP [mitochondria] + dTTP [mitochondria]. (reversible) (No7), encoded by NME2.
- 1.9841e-07 prot_O00746 [extracellular] + pmet_HMR_7886 [mitochondria] -> ATP [mitochondria] + dTDP [mitochondria]. (No2), encoded by NME4.
- 1.9841e-07 prot_Q9Y5B8 [extracellular] + pmet_HMR_7886 [mitochondria] -> ATP [mitochondria] + dTDP [mitochondria]. (No3), encoded by NME7.
- 5.5556e-07 prot_Q5TCS8 [extracellular] + pmet_HMR_7886 [mitochondria] -> ATP [mitochondria] + dTDP [mitochondria]. (No4), encoded by AK9.
- 1.9841e-07 prot_O75414 [extracellular] + pmet_HMR_7886 [mitochondria] -> ATP [mitochondria] + dTDP [mitochondria]. (No5), encoded by NME6.
- 1.9841e-07 prot_P15531 [extracellular] + pmet_HMR_7886 [mitochondria] -> ATP [mitochondria] + dTDP [mitochondria]. (No6), encoded by NME1.
- 1.9841e-07 prot_P22392 [extracellular] + pmet_HMR_7886 [mitochondria] -> ATP [mitochondria] + dTDP [mitochondria]. (No7), encoded by NME2.
- ADP + dTTP -> pmet_HMR_7887 in the nucleus. (arm), encoded by NME1-NME2 or NME1 or NME2.
- 1.9841e-07 prot_P15531 [extracellular] + pmet_HMR_7887 [nucleus] -> ATP [nucleus] + dTDP [nucleus]. (No1), encoded by NME1.
- ATP + dTDP -> pmet_HMR_7887_REV in the nucleus. (reversible) (arm), encoded by NME1-NME2 or NME1 or NME2.
- 2.0886e-05 prot_P15531 [extracellular] + pmet_HMR_7887_REV [nucleus] -> ADP [nucleus] + dTTP [nucleus]. (reversible) (No1), encoded by NME1.
- 2.0886e-05 prot_P22392 [extracellular] + pmet_HMR_7887_REV [nucleus] -> ADP [nucleus] + dTTP [nucleus]. (reversible) (No2), encoded by NME2.
- 1.9841e-07 prot_P22392 [extracellular] + pmet_HMR_7887 [nucleus] -> ATP [nucleus] + dTDP [nucleus]. (No2), encoded by NME2.
- ADP + dUTP -> pmet_HMR_7889 in the nucleus. (arm), encoded by NME1-NME2 or NME1 or NME2.
- 1.9841e-07 prot_P15531 [extracellular] + pmet_HMR_7889 [nucleus] -> ATP [nucleus] + dUDP [nucleus]. (No1), encoded by NME1.
- ATP + dUDP -> pmet_HMR_7889_REV in the nucleus. (reversible) (arm), encoded by NME1-NME2 or NME1 or NME2.
- 1.0522e-06 prot_P15531 [extracellular] + pmet_HMR_7889_REV [nucleus] -> ADP [nucleus] + dUTP [nucleus]. (reversible) (No1), encoded by NME1.
- dUTP [nucleus] + H2O [nucleus] + 3.0292e-05 prot_P33316 [extracellular] -> dUMP [nucleus] + H+ [nucleus] + PPi [nucleus]. (No1), encoded by DUT.
- 1.0522e-06 prot_P22392 [extracellular] + pmet_HMR_7889_REV [nucleus] -> ADP [nucleus] + dUTP [nucleus]. (reversible) (No2), encoded by NME2.
- 1.9841e-07 prot_P22392 [extracellular] + pmet_HMR_7889 [nucleus] -> ATP [nucleus] + dUDP [nucleus]. (No2), encoded by NME2.
- ADP + dCTP -> pmet_HMR_7890 in the mitochondria. (arm), encoded by NME1-NME2 or NME3 or NME4 or NME7 or AK9 or NME6 or NME1 or NME2.
- 1.9841e-07 prot_Q13232 [extracellular] + pmet_HMR_7890 [mitochondria] -> ATP [mitochondria] + dCDP [mitochondria]. (No1), encoded by NME3.
- ATP + dCDP -> pmet_HMR_7890_REV in the mitochondria. (reversible) (arm), encoded by NME1-NME2 or NME3 or NME4 or NME7 or AK9 or NME6 or NME1 or NME2.
- 1.0522e-06 prot_Q13232 [extracellular] + pmet_HMR_7890_REV [mitochondria] -> ADP [mitochondria] + dCTP [mitochondria]. (reversible) (No1), encoded by NME3.
- 1.0522e-06 prot_O00746 [extracellular] + pmet_HMR_7890_REV [mitochondria] -> ADP [mitochondria] + dCTP [mitochondria]. (reversible) (No2), encoded by NME4.
- 1.0522e-06 prot_Q9Y5B8 [extracellular] + pmet_HMR_7890_REV [mitochondria] -> ADP [mitochondria] + dCTP [mitochondria]. (reversible) (No3), encoded by NME7.
- 1.0522e-06 prot_Q5TCS8 [extracellular] + pmet_HMR_7890_REV [mitochondria] -> ADP [mitochondria] + dCTP [mitochondria]. (reversible) (No4), encoded by AK9.
- 1.0522e-06 prot_O75414 [extracellular] + pmet_HMR_7890_REV [mitochondria] -> ADP [mitochondria] + dCTP [mitochondria]. (reversible) (No5), encoded by NME6.
- 1.0522e-06 prot_P15531 [extracellular] + pmet_HMR_7890_REV [mitochondria] -> ADP [mitochondria] + dCTP [mitochondria]. (reversible) (No6), encoded by NME1.
- 1.0522e-06 prot_P22392 [extracellular] + pmet_HMR_7890_REV [mitochondria] -> ADP [mitochondria] + dCTP [mitochondria]. (reversible) (No7), encoded by NME2.
- 1.9841e-07 prot_O00746 [extracellular] + pmet_HMR_7890 [mitochondria] -> ATP [mitochondria] + dCDP [mitochondria]. (No2), encoded by NME4.
- 1.9841e-07 prot_Q9Y5B8 [extracellular] + pmet_HMR_7890 [mitochondria] -> ATP [mitochondria] + dCDP [mitochondria]. (No3), encoded by NME7.
- 5.5556e-07 prot_Q5TCS8 [extracellular] + pmet_HMR_7890 [mitochondria] -> ATP [mitochondria] + dCDP [mitochondria]. (No4), encoded by AK9.
- 1.9841e-07 prot_O75414 [extracellular] + pmet_HMR_7890 [mitochondria] -> ATP [mitochondria] + dCDP [mitochondria]. (No5), encoded by NME6.
- 1.9841e-07 prot_P15531 [extracellular] + pmet_HMR_7890 [mitochondria] -> ATP [mitochondria] + dCDP [mitochondria]. (No6), encoded by NME1.
- 1.9841e-07 prot_P22392 [extracellular] + pmet_HMR_7890 [mitochondria] -> ATP [mitochondria] + dCDP [mitochondria]. (No7), encoded by NME2.
- ADP + ITP -> pmet_HMR_7893 in the nucleus. (arm), encoded by NME1-NME2 or NME1 or NME2.
- 1.9841e-07 prot_P15531 [extracellular] + pmet_HMR_7893 [nucleus] -> ATP [nucleus] + IDP [nucleus]. (No1), encoded by NME1.
- ATP + IDP -> pmet_HMR_7893_REV in the nucleus. (reversible) (arm), encoded by NME1-NME2 or NME1 or NME2.
- 1.0522e-06 prot_P15531 [extracellular] + pmet_HMR_7893_REV [nucleus] -> ADP [nucleus] + ITP [nucleus]. (reversible) (No1), encoded by NME1.
- 1.0522e-06 prot_P22392 [extracellular] + pmet_HMR_7893_REV [nucleus] -> ADP [nucleus] + ITP [nucleus]. (reversible) (No2), encoded by NME2.
- 1.9841e-07 prot_P22392 [extracellular] + pmet_HMR_7893 [nucleus] -> ATP [nucleus] + IDP [nucleus]. (No2), encoded by NME2.
- ADP [mitochondria] + dCMP [mitochondria] + H+ [mitochondria] + 8.5208e-05 prot_P27707 [extracellular] -> ATP [mitochondria] + deoxycytidine [mitochondria]. (No1), encoded by DCK.
- ATP [mitochondria] + deoxycytidine [mitochondria] + 0.00069444 prot_P27707 [extracellular] -> ADP [mitochondria] + dCMP [mitochondria] + H+ [mitochondria]. (reversible) (No1), encoded by DCK.
- adenosine [cytosol] + Pi [cytosol] + 0.0001634 prot_P00491 [extracellular] -> adenine [cytosol] + ribose-1-phosphate [cytosol]. (No1), encoded by PNP.
- adenine [cytosol] + ribose-1-phosphate [cytosol] + 2.5253e-06 prot_P00491 [extracellular] -> adenosine [cytosol] + Pi [cytosol]. (reversible) (No1), encoded by PNP.